Glycerophospholipid metabolism in Achromobacter
Subsystem of Bordetella_SEED_model (cristalzucsd/Achromobacter_xylosoxidans), a genome-scale metabolic model of Achromobacter. It holds 8 reactions and 9 genes.
The model file names no subsystems; reactions are grouped by the subsystem or pathway that their identifiers have in BiGG, VMH, KEGG or MetaCyc, so a group may be only a fragment of its pathway.

reaction | equation | compartment | EC | gene rule | PMID
serine phosphoethanolamine ethanolaminephosphohydrolase | H2O + Serine phosphoethanolamine <-> H+ + L-Serine + Phosphoethanolamine | cytosol_0 | 3.1.4.13 | fig or 222.273.peg.252 or fig or 222.273.peg.147 | -
sn Glycero 3 phosphocholine glycerophosphohydrolase | H2O + Glycerophosphocholine -> H+ + Glycerol-3-phosphate + Choline | cytosol_0 | 3.1.4.2, 3.1.4.46 | fig or 222.273.peg.3264 | -
sn Glycerol 3 phosphate NADP plus 2 oxidoreductase | NADP + Glycerol-3-phosphate <-> H+ + NADPH + Glycerone-phosphate | cytosol_0 | 1.1.1.94 | fig or 222.273.peg.5693 or fig or 222.273.peg.5693 | -
sn Glycerol 3 phosphate NAD plus 2 oxidoreductase | NAD + Glycerol-3-phosphate <-> H+ + NADH + Glycerone-phosphate | cytosol_0 | 1.1.1.8, 1.1.1.94 | fig or 222.273.peg.5693 or fig or 222.273.peg.5693 | -
sn Glycerol 3 phosphate acceptor 2 oxidoreductase | H+ + FAD + Glycerol-3-phosphate <-> FADH2 + Glycerone-phosphate | cytosol_0 | 1.1.5.3, 1.1.99.5 | fig or 222.273.peg.3334 or fig or 222.273.peg.3902 | -
Phosphatidylcholine sterol O acyltransferase | Sterol + Lecithin <-> 2-Lysolecithin + Steryl ester | cytosol_0 | 2.3.1.43 | fig or 222.273.peg.4601 | -
sn Glycero 3 phosphoethanolamine glycerophosphohydrolase | H2O + Glycerophosphoethanolamine -> H+ + Glycerol-3-phosphate + Aminoethanol | cytosol_0 | 3.1.4.2, 3.1.4.46 | fig or 222.273.peg.3264 | -
ethanolamine ammonia lyase acetaldehyde forming | Aminoethanol -> NH3 + Acetaldehyde | cytosol_0 | 4.3.1.7 | fig or 222.273.peg.1759 | -

Genes: fig, 222.273.peg.1759, 222.273.peg.5693, 222.273.peg.252, 222.273.peg.147, 222.273.peg.3264, 222.273.peg.4601, 222.273.peg.3334, 222.273.peg.3902